Purine synthesis in Escherichia coli XH140A
Subsystem of AGORA2 Escherichia coli XH140A, a genome-scale metabolic model of Escherichia coli XH140A, version 2.01. It holds 13 reactions and 12 genes.

reaction | equation | compartment | EC | gene rule | PMID
adenylsuccinate lyase | N6-(1,2-Dicarboxyethyl)-AMP <=> AMP + Fumarate | cytosol | 4.3.2.2 | IAE_RS13940 | -
adenylosuccinate lyase | (S)-2-[5-Amino-1-(5-phospho-D-ribosyl)imidazole-4-carboxamido]succinate <=> 5-Amino-1-(5-Phospho-D-ribosyl)imidazole-4-carboxamide + Fumarate | cytosol | 4.3.2.2 | IAE_RS13940 | -
Phosphoribosylaminoimidazolecarboxamide Formyltransferase | 10-Formyltetrahydrofolate + 5-Amino-1-(5-Phospho-D-ribosyl)imidazole-4-carboxamide <=> 5-Formamido-1-(5-phospho-D-ribosyl)imidazole-4-carboxamide + 5,6,7,8-Tetrahydrofolate | cytosol | 2.1.2.3 | 1068608.3.3791_12.peg | -
IMP Cyclohydrolase | H2O + IMP <=> 5-Formamido-1-(5-phospho-D-ribosyl)imidazole-4-carboxamide | cytosol | 2.1.2.3, 3.5.4.10 | 1068608.3.3791_12.peg | -
Glutamine Phosphoribosyldiphosphate Amidotransferase | L-glutamine + H2O + 5-Phospho-alpha-D-ribose 1-diphosphate => L-glutamate + Diphosphate + 5-Phospho-beta-D-ribosylamine | cytosol | 2.4.2.14 | 1068608.3.1949.peg or 1068608.3.1950.peg | -
phosphoribosylglycinamide synthetase | ATP + Glycine + 5-Phospho-beta-D-ribosylamine => ADP + N1-(5-Phospho-D-ribosyl)glycinamide + H+ + phosphate | cytosol | 6.3.4.13 | 1068608.3.3790.peg | -
phosphoribosylglycinamide formyltransferase, irreversible | 10-Formyltetrahydrofolate + N1-(5-Phospho-D-ribosyl)glycinamide => N2-Formyl-N1-(5-phospho-D-ribosyl)glycinamide + H+ + 5,6,7,8-Tetrahydrofolate | cytosol | 2.1.2.2 | 1068608.3.371_3.peg | -
Phosphoribosylformylglycinamidine Synthase | ATP + N2-Formyl-N1-(5-phospho-D-ribosyl)glycinamide + L-glutamine + H2O => ADP + 2-(Formamido)-N1-(5-phospho-D-ribosyl)acetamidine + L-glutamate + H+ + phosphate | cytosol | 6.3.5.3 | 1068608.3.308_5_6.peg or 1068608.3.308_5_6.peg | -
phosphoribosylaminoimidazole synthase | ATP + 2-(Formamido)-N1-(5-phospho-D-ribosyl)acetamidine => ADP + 5-amino-1-(5-phospho-D-ribosyl)imidazole + 2 H+ + phosphate | cytosol | 6.3.3.1 | 1068608.3.372_8.peg | -
Phosphoribosylaminoimidazole carboxylase | 5-amino-1-(5-phospho-D-ribosyl)imidazole + ATP + Bicarbonate => 5-amino-1-(5-phospho-D-ribosyl)imidazole-4-carboxylate + ADP + H+ + phosphate | cytosol | 4.1.1.21 | 1068608.3.3548_15.peg | -
phosphoribosylaminoimidazolesuccinocarboxamide synthase | 5-amino-1-(5-phospho-D-ribosyl)imidazole-4-carboxylate + L-aspartate + ATP => (S)-2-[5-Amino-1-(5-phospho-D-ribosyl)imidazole-4-carboxamido]succinate + ADP + H+ + phosphate | cytosol | 6.3.2.6 | 1068608.3.396_10.peg | -
GAR transformylase-T | ATP + Formate + N1-(5-Phospho-D-ribosyl)glycinamide => ADP + N2-Formyl-N1-(5-phospho-D-ribosyl)glycinamide + H+ + phosphate | cytosol | 2.1.2.- | IAE_RS19675 | -
Insosine Kinase | ATP + Inosine => ADP + H+ + IMP | cytosol | 2.7.1.73 | IAE_RS05110 | -

Genes: IAE_RS13940, 1068608.3.3791_12.peg, 1068608.3.3548_15.peg, 1068608.3.371_3.peg, IAE_RS19675, 1068608.3.1949.peg, 1068608.3.1950.peg, IAE_RS05110, 1068608.3.3790.peg, 1068608.3.372_8.peg, 1068608.3.396_10.peg, 1068608.3.308_5_6.peg